Metabolic pathways - Mytilus californianus (California mussel) (part 8 of 10)
KEGG pathway mcaf01100
Organism: Mytilus californianus (California mussel) (Eukaryotes > Animals > other Protostomes > Mollusks)
Projected from a reference pathway through KEGG orthologs, so not all of it need apply to this organism.

Further reactions
3,4-Dihydroxyphenylacetaldehyde <=> 3,4-Dihydroxyphenylacetate. 3,4-Dihydroxyphenylacetaldehyde + NAD+ + H2O <=> 3,4-Dihydroxyphenylacetate + NADH + H+ (R03300, EC 1.2.1.5). Catalysed by aldehyde dehydrogenase (NAD(P)+): 127704199, 127705412.
3,4-Dihydroxyphenylacetaldehyde <=> 3,4-Dihydroxyphenylacetate. 3,4-Dihydroxyphenylacetaldehyde + NADP+ + H2O <=> 3,4-Dihydroxyphenylacetate + NADPH + H+ (R03302, EC 1.2.1.5). Catalysed by aldehyde dehydrogenase (NAD(P)+): 127704199, 127705412.
Formylanthranilate <=> Anthranilate. Formylanthranilate + H2O <=> Formate + Anthranilate (R00988, EC 3.5.1.9). Catalysed by arylformamidase: 127725797.
L-Kynurenine <=> 4-(2-Aminophenyl)-2,4-dioxobutanoate. L-Kynurenine + 2-Oxoglutarate <=> 4-(2-Aminophenyl)-2,4-dioxobutanoate + L-Glutamate (R01956, EC 2.6.1.7). Catalysed by kynurenine---oxoglutarate transaminase / cysteine-S-conjugate beta-lyase / glutamine---phenylpyruvate transaminase: 127706716, 127729979; kynurenine/2-aminoadipate aminotransferase: 127699615, 127738265.
3-Hydroxyanthranilate <=> Cinnavalininate. 2 3-Hydroxyanthranilate + 4 Oxygen <=> Cinnavalininate + 2 Superoxide + 2 Hydrogen peroxide + 2 H+ (R02670, EC 1.11.1.6). Catalysed by catalase: 127724547.
Nicotinate D-ribonucleotide <=> Nicotinate. Nicotinate D-ribonucleotide + Diphosphate + ADP + Orthophosphate <=> Nicotinate + 5-Phospho-alpha-D-ribose 1-diphosphate + ATP + H2O + H+ (R01724, EC 6.3.4.21). Catalysed by nicotinate phosphoribosyltransferase: 127732124.
Nicotinate D-ribonucleotide <=> Deamino-NAD+. Deamino-NAD+ + H2O <=> AMP + Nicotinate D-ribonucleotide (R03004, EC 3.6.1.22). Catalysed by NAD+ diphosphatase: 127733139.
Nicotinate D-ribonucleotide <=> Nicotinate D-ribonucleoside. Nicotinate D-ribonucleotide + H2O <=> Nicotinate D-ribonucleoside + Orthophosphate (R03346, EC 3.1.3.5). Catalysed by 5'-nucleotidase: 127703100, 127709193, 127733300, 127734981; 5'-nucleotidase: 127725779, 127725963.
Nicotinate D-ribonucleoside <=> Nicotinate. Nicotinate D-ribonucleoside + Orthophosphate <=> Nicotinate + alpha-D-Ribose 1-phosphate + H+ (R02295, EC 2.4.2.1). Catalysed by purine-nucleoside phosphorylase: 127701081, 127738610.
NAD+ <=> Nicotinamide. NAD+ + H2O <=> Nicotinamide + ADP-ribose (R00102, EC 3.2.2.6). Catalysed by NAD(+) hydrolase SARM1: 127711193, 127712118.
NAD+ <=> NADP+. ATP + NAD+ <=> ADP + NADP+ (R00104, EC 2.7.1.23). Catalysed by NAD+ kinase: 127720296, 127728557.
NAD+ <=> Nicotinamide. NAD+ + Histone N6-acetyl-L-lysine + H2O <=> Nicotinamide + Histone-L-lysine + O-Acetyl-ADP-ribose + H+ (R10633, EC 2.3.1.286). Catalysed by NAD-dependent protein deacetylase sirtuin 1: 127707755; NAD-dependent protein deacetylase sirtuin 2: 127699133; NAD-dependent protein deacetylase/lipoamidase sirtuin 4: 127710753, 127710754; NAD-dependent protein deacetylase sirtuin 5: 127705923, 127705925; NAD-dependent protein deacetylase sirtuin 6: 127733512.
NAD+ <=> Nicotinamide. NAD+ + Protein N6-acetyl-L-lysine + H2O <=> Nicotinamide + Protein lysine + O-Acetyl-ADP-ribose + H+ (R10634, EC 2.3.1.286). Catalysed by NAD-dependent protein deacetylase sirtuin 1: 127707755; NAD-dependent protein deacetylase sirtuin 2: 127699133; NAD-dependent protein deacetylase/lipoamidase sirtuin 4: 127710753, 127710754; NAD-dependent protein deacetylase sirtuin 5: 127705923, 127705925; NAD-dependent protein deacetylase sirtuin 6: 127733512.
NAD+ <=> NADP+. NADPH + NAD+ + H+ <=> NADP+ + NADH + H+ (R13176, EC 7.1.1.1). Catalysed by proton-translocating NAD(P)+ transhydrogenase: 127723306.
dGDP <=> dGTP. dGTP + Pyruvate <=> dGDP + Phosphoenolpyruvate (R01858, EC 2.7.1.40). Catalysed by pyruvate kinase: 127731718, 127737293.
dGDP <=> dGMP. ATP + dGMP <=> ADP + dGDP (R02090, EC 2.7.4.8). Catalysed by guanylate kinase: 127718414.
dCDP <=> dCMP. ATP + dCMP <=> ADP + dCDP (R01665, EC 2.7.4.14). Catalysed by UMP-CMP kinase: 127735378.
dCDP <=> dCMP. dCDP + H2O <=> dCMP + Orthophosphate (R01667, EC 3.6.1.12). Catalysed by dCTP diphosphatase: 127712531.
Links Enzyme N6-(lipoyl)lysine + 4-Methyl-2-oxopentanoate and [Dihydrolipoyllysine-residue (2-methylpropanoyl)transferase] S-(3-methylbutanoyl)dihydrolipoyllysine. 4-Methyl-2-oxopentanoate + Enzyme N6-(lipoyl)lysine <=> [Dihydrolipoyllysine-residue (2-methylpropanoyl)transferase] S-(3-methylbutanoyl)dihydrolipoyllysine + CO2 (R01702, EC 1.2.4.4). Catalysed by 2-oxoisovalerate dehydrogenase E1 component subunit alpha: 127698344; 2-oxoisovalerate dehydrogenase E1 component subunit beta: 127726678.
L-Arginine <=> N(omega)-Hydroxyarginine. L-Arginine + Oxygen + NADPH + H+ <=> N(omega)-Hydroxyarginine + NADP+ + H2O (R00558, EC 1.14.13.39). Catalysed by nitric-oxide synthase, brain: 127711441, 127711952, 127736405.
N(omega)-Hydroxyarginine <=> Nitric oxide. NADPH + 2 N(omega)-Hydroxyarginine + 2 Oxygen + H+ <=> NADP+ + 2 Nitric oxide + 2 L-Citrulline + 2 H2O (R00111, EC 1.14.13.39). Catalysed by nitric-oxide synthase, brain: 127711441, 127711952, 127736405.
4-Guanidinobutanamide <=> 4-Guanidinobutanoate. 4-Guanidinobutanamide + H2O <=> 4-Guanidinobutanoate + Ammonia (R03180, EC 3.5.1.4). Catalysed by amidase: 127727862.
4-Guanidinobutanoate <=> 4-Aminobutanoate. L-Arginine + 4-Aminobutanoate <=> L-Ornithine + 4-Guanidinobutanoate (R01989, EC 2.1.4.1). Catalysed by glycine amidinotransferase: 127720506, 127730451.
4-Aminobutanoate <=> Homocarnosine. ATP + L-Histidine + 4-Aminobutanoate <=> ADP + Orthophosphate + Homocarnosine (R01991, EC 6.3.2.11). Catalysed by carnosine synthase: 127717988.
4-Aminobutanoate <=> Homocarnosine. Homocarnosine + H2O <=> 4-Aminobutanoate + L-Histidine (R01992, EC 3.4.13.18). Catalysed by cytosolic nonspecific dipeptidase: 127705692.
4-Guanidinobutanoate <=> 4-Aminobutanoate. 4-Guanidinobutanoate + H2O <=> 4-Aminobutanoate + Urea (R01990, EC 3.5.3.7). Catalysed by taurocyamine/4-guanidinobutanoate/3-guanidinopropanoate hydrolase: 127737760.
L-Arginine <=> Octopine. Octopine + NAD+ + H2O <=> L-Arginine + Pyruvate + NADH + H+ (R00562, EC 1.5.1.11). Catalysed by D-octopine dehydrogenase: 127699589, 127704786, 127704952, 127726270, 127726287.
D-Arginine <=> 5-Guanidino-2-oxopentanoate. D-Arginine + H2O + Oxygen <=> 5-Guanidino-2-oxopentanoate + Ammonia + Hydrogen peroxide (R02923, EC 1.4.3.3). Catalysed by D-amino-acid oxidase: 127727017, 127727018.
L-Citrulline <=> L-Arginine. 2 L-Arginine + 4 Oxygen + 3 NADPH + 3 H+ <=> 2 Nitric oxide + 2 L-Citrulline + 3 NADP+ + 4 H2O (R00557, EC 1.14.13.39). Catalysed by nitric-oxide synthase, brain: 127711441, 127711952, 127736405.
Pyridoxal phosphate <=> Pyridoxamine phosphate. Pyridoxamine phosphate + H2O + Oxygen <=> Pyridoxal phosphate + Ammonia + Hydrogen peroxide (R00277, EC 1.4.3.5). Catalysed by pyridoxamine 5'-phosphate oxidase: 127731137.
Pyridoxamine phosphate <=> Pyridoxamine. ATP + Pyridoxamine <=> ADP + Pyridoxamine phosphate (R02493, EC 2.7.1.35). Catalysed by pyridoxine kinase: 127725415.
Pyridoxamine phosphate <=> Pyridoxamine. Pyridoxamine + Orthophosphate <=> Pyridoxamine phosphate + H2O (R02494, EC 3.1.3.74). Catalysed by pyridoxal phosphate phosphatase PHOSPHO2: 127731215.
D-Gluconic acid <=> D-Glucono-1,5-lactone. D-Glucono-1,5-lactone + H2O <=> D-Gluconic acid (R01519, EC 3.1.1.17). Catalysed by gluconolactonase: 127706412, 127706417, 127710380, 127710385.
D-Gluconic acid <=> 6-Phospho-D-gluconate. ATP + D-Gluconic acid <=> ADP + 6-Phospho-D-gluconate (R01737, EC 2.7.1.12). Catalysed by gluconokinase: 127734490.
O-Phospho-L-serine <=> L-Cysteine. O-Phospho-L-serine + Hydrogen sulfide <=> L-Cysteine + Orthophosphate (R07274, EC 2.5.1.47). Catalysed by cysteine synthase: 127739222.
Tryptamine <=> Indole-3-acetaldehyde. Tryptamine + H2O + Oxygen <=> Indole-3-acetaldehyde + Ammonia + Hydrogen peroxide (R02173, EC 1.4.3.4). Catalysed by monoamine oxidase: 127698272, 127709994, 127727857.
Pregnenolone <=> 3beta-Hydroxypregn-5-en-20-one sulfate. Pregnenolone + Sulfate <=> 3beta-Hydroxypregn-5-en-20-one sulfate + H2O (R08942, EC 3.1.6.2). Catalysed by steryl-sulfatase: 127711041.
11beta-Hydroxyandrost-4-ene-3,17-dione <=> Adrenosterone. 11beta-Hydroxyandrost-4-ene-3,17-dione + NADP+ <=> Adrenosterone + NADPH + H+ (R04758, EC 1.1.1.146). Catalysed by corticosteroid 11-beta-dehydrogenase isozyme 1: 127722004.
5alpha-Androstane-3,17-dione <=> Dihydrotestosterone. 5alpha-Androstane-3,17-dione + NADPH + H+ <=> Dihydrotestosterone + NADP+ (R13220, EC 1.1.1.51). Catalysed by aldo-keto reductase family 1 member C3: 127727738.
5alpha-Androstane-3,17-dione <=> Dihydrotestosterone. 5alpha-Androstane-3,17-dione + NADH + H+ <=> Dihydrotestosterone + NAD+ (R13221, EC 1.1.1.51). Catalysed by aldo-keto reductase family 1 member C3: 127727738.
Androsterone <=> 5alpha-Androstane-3,17-dione. Androsterone + NAD+ <=> 5alpha-Androstane-3,17-dione + NADH + H+ (R02476, EC 1.1.1.239). Catalysed by 17beta-estradiol 17-dehydrogenase / all-trans-retinol dehydrogenase (NAD+) / 3alpha(17beta)-hydroxysteroid dehydrogenase (NAD+): 127719989.
Dehydroepiandrosterone <=> Dehydroepiandrosterone sulfate. Dehydroepiandrosterone sulfate + H2O <=> Dehydroepiandrosterone + Sulfate (R03404, EC 3.1.6.2). Catalysed by steryl-sulfatase: 127711041.
Estrone <=> Estradiol-17beta. Estradiol-17beta + NAD+ <=> Estrone + NADH + H+ (R02352, EC 1.1.1.51, 1.1.1.62). Catalysed by aldo-keto reductase family 1 member C3: 127727738; 17beta-estradiol 17-dehydrogenase / very-long-chain 3-oxoacyl-CoA reductase: 127704206; 17beta-estradiol 17-dehydrogenase / all-trans-retinol dehydrogenase (NAD+) / 3alpha(17beta)-hydroxysteroid dehydrogenase (NAD+): 127719989; 17beta-estradiol 17-dehydrogenase / 3alpha(17beta)-hydroxysteroid dehydrogenase (NAD+) / 3-oxoacyl-[acyl-carrier protein] reductase alpha subunit: 127729695; 17beta-estradiol 17-dehydrogenase / 3beta-hydroxysteroid 3-dehydrogenase: 127731229.
Androstenediol <=> Dehydroepiandrosterone. Androstenediol + NAD+ <=> Dehydroepiandrosterone + NADH + H+ (R03406, EC 1.1.1.51). Catalysed by aldo-keto reductase family 1 member C3: 127727738.
Androstenediol <=> Dehydroepiandrosterone. Androstenediol + NADP+ <=> Dehydroepiandrosterone + NADPH + H+ (R03407, EC 1.1.1.51). Catalysed by aldo-keto reductase family 1 member C3: 127727738.
Estriol <=> 16alpha-Hydroxyestrone. Estriol + NAD+ <=> 16alpha-Hydroxyestrone + NADH + H+ (R04681, EC 1.1.1.62). Catalysed by 17beta-estradiol 17-dehydrogenase / very-long-chain 3-oxoacyl-CoA reductase: 127704206; 17beta-estradiol 17-dehydrogenase / all-trans-retinol dehydrogenase (NAD+) / 3alpha(17beta)-hydroxysteroid dehydrogenase (NAD+): 127719989; 17beta-estradiol 17-dehydrogenase / 3alpha(17beta)-hydroxysteroid dehydrogenase (NAD+) / 3-oxoacyl-[acyl-carrier protein] reductase alpha subunit: 127729695; 17beta-estradiol 17-dehydrogenase / 3beta-hydroxysteroid 3-dehydrogenase: 127731229.
Estriol <=> 16alpha-Hydroxyestrone. Estriol + NADP+ <=> 16alpha-Hydroxyestrone + NADPH + H+ (R04682, EC 1.1.1.62). Catalysed by 17beta-estradiol 17-dehydrogenase / very-long-chain 3-oxoacyl-CoA reductase: 127704206; 17beta-estradiol 17-dehydrogenase / all-trans-retinol dehydrogenase (NAD+) / 3alpha(17beta)-hydroxysteroid dehydrogenase (NAD+): 127719989; 17beta-estradiol 17-dehydrogenase / 3alpha(17beta)-hydroxysteroid dehydrogenase (NAD+) / 3-oxoacyl-[acyl-carrier protein] reductase alpha subunit: 127729695; 17beta-estradiol 17-dehydrogenase / 3beta-hydroxysteroid 3-dehydrogenase: 127731229.
Estrone <=> Estradiol-17beta. Estradiol-17beta + NADP+ <=> Estrone + NADPH + H+ (R02353, EC 1.1.1.51, 1.1.1.62). Catalysed by aldo-keto reductase family 1 member C3: 127727738; 17beta-estradiol 17-dehydrogenase / very-long-chain 3-oxoacyl-CoA reductase: 127704206; 17beta-estradiol 17-dehydrogenase / all-trans-retinol dehydrogenase (NAD+) / 3alpha(17beta)-hydroxysteroid dehydrogenase (NAD+): 127719989; 17beta-estradiol 17-dehydrogenase / 3alpha(17beta)-hydroxysteroid dehydrogenase (NAD+) / 3-oxoacyl-[acyl-carrier protein] reductase alpha subunit: 127729695; 17beta-estradiol 17-dehydrogenase / 3beta-hydroxysteroid 3-dehydrogenase: 127731229.
Estrone <=> 16alpha-Hydroxyestrone. Estrone + H+ + Oxygen + NADPH <=> 16alpha-Hydroxyestrone + NADP+ + H2O (R02356, EC 1.14.14.1). Catalysed by cytochrome P450 family 3 subfamily A: 127700684, 127705384, 127719044, 127720136, 127720457, 127720458, 127720497.
Thymidine <=> dTMP. ATP + Thymidine <=> ADP + dTMP (R01567, EC 2.7.1.21). Catalysed by thymidine kinase: 127701855, 127709969, 127719439.
Thymidine <=> dTMP. dTMP + H2O <=> Thymidine + Orthophosphate (R01569, EC 3.1.3.5, 3.1.3.89). Catalysed by 5'-nucleotidase: 127703100, 127709193, 127733300, 127734981; 5'-deoxynucleotidase: 127723766; 5'-nucleotidase: 127725779, 127725963.
(GalNAc)1 (GlcNAc)1 (Ser/Thr)1 <=> (Gal)1 (GalNAc)1 (GlcNAc)1 (Ser/Thr)1. UDP-D-galactose + G00031 <=> UDP + G00032 (R07628, EC 2.4.1.-). Catalysed by beta-1,4-galactosyltransferase 5: 127714380, 127715856.
Urea <=> HCO3-. Urea + 2 H2O <=> HCO3- + 2 Ammonia (R13420, EC 3.5.1.5). Catalysed by urease: 127719909.
HCO3- <=> CO2. HCO3- + H+ <=> CO2 + H2O (R10092, EC 4.2.1.1). Catalysed by carbonic anhydrase: 127701231; carbonic anhydrase 2: 127703140, 127703141, 127703143.
Starch <=> alpha-D-Glucose. Starch + H2O <=> D-Glucose + Starch (R01790, EC 3.2.1.3). Catalysed by maltase-glucoamylase: 127728081.
Starch <=> Dextrin. Starch <=> Dextrin + Maltose (R02112, EC 3.2.1.1). Catalysed by alpha-amylase: 127713984, 127726036, 127736782.
Maltodextrin <=> Maltose. Maltodextrin + H2O <=> Maltose (R11262, EC 3.2.1.1). Catalysed by alpha-amylase: 127713984, 127726036, 127736782.
Maltose <=> D-Glucose. Maltose + H2O <=> 2 D-Glucose (R00028, EC 3.2.1.20). Catalysed by maltase-glucoamylase: 127728081; lysosomal alpha-glucosidase: 127699987, 127702881.
6-Pyruvoyltetrahydropterin <=> 6-Lactoyl-5,6,7,8-tetrahydropterin. 6-Lactoyl-5,6,7,8-tetrahydropterin + NADP+ <=> 6-Pyruvoyltetrahydropterin + NADPH + H+ (R04285, EC 1.1.1.184, 1.1.1.21). Catalysed by aldehyde reductase: 127699062, 127705877, 127705879, 127726816; carbonyl reductase 1: 127704674, 127714250, 127726702.
Tetrahydrobiopterin <=> Dihydrobiopterin. Dihydrobiopterin + NADH + H+ <=> Tetrahydrobiopterin + NAD+ (R01793, EC 1.5.1.34). Catalysed by dihydropteridine reductase: 127735642.
7,8-Dihydrobiopterin <=> Sepiapterin. 7,8-Dihydrobiopterin + NADP+ <=> Sepiapterin + NADPH + H+ (R02975, EC 1.1.1.184). Catalysed by carbonyl reductase 1: 127704674, 127714250, 127726702.
Tetrahydrobiopterin <=> Dihydrobiopterin. Dihydrobiopterin + NADPH + H+ <=> Tetrahydrobiopterin + NADP+ (R01794, EC 1.5.1.34). Catalysed by dihydropteridine reductase: 127735642.
Tetrahydrobiopterin <=> 4a-Hydroxytetrahydrobiopterin. L-Phenylalanine + Tetrahydrobiopterin + Oxygen <=> L-Tyrosine + 4a-Hydroxytetrahydrobiopterin (R07211, EC 1.14.16.1). Catalysed by phenylalanine-4-hydroxylase: 127723970, 127723971.
4a-Hydroxytetrahydrobiopterin <=> Dihydrobiopterin. 4a-Hydroxytetrahydrobiopterin <=> Dihydrobiopterin + H2O (R04734, EC 4.2.1.96). Catalysed by 4a-hydroxytetrahydrobiopterin dehydratase: 127701621.
Tetrahydrobiopterin <=> 4a-Hydroxytetrahydrobiopterin. L-Tyrosine + Tetrahydrobiopterin + Oxygen <=> 3,4-Dihydroxy-L-phenylalanine + 4a-Hydroxytetrahydrobiopterin (R07212, EC 1.14.16.2). Catalysed by tyrosine 3-monooxygenase: 127724326.
Tetrahydrobiopterin <=> 4a-Hydroxytetrahydrobiopterin. L-Tryptophan + Tetrahydrobiopterin + Oxygen <=> 5-Hydroxy-L-tryptophan + 4a-Hydroxytetrahydrobiopterin (R07213, EC 1.14.16.4). Catalysed by tryptophan 5-monooxygenase: 127726022.
Tetrahydrobiopterin <=> 6-(1'-Hydroxy-2'-oxopropyl)-tetrahydropterin. Tetrahydrobiopterin + NADP+ <=> 6-(1'-Hydroxy-2'-oxopropyl)-tetrahydropterin + NADPH + H+ (R11764, EC 1.1.1.21). Catalysed by aldehyde reductase: 127699062, 127705877, 127705879, 127726816.
6-(1'-Hydroxy-2'-oxopropyl)-tetrahydropterin <=> 6-Pyruvoyltetrahydropterin. 6-(1'-Hydroxy-2'-oxopropyl)-tetrahydropterin + NADP+ <=> 6-Pyruvoyltetrahydropterin + NADPH + H+ (R11763, EC 1.1.1.213). Catalysed by aldo-keto reductase family 1 member C3: 127727738.
Naringenin <=> Naringenin 7-O-beta-D-glucoside. Naringenin 7-O-beta-D-glucoside + H2O <=> Naringenin + beta-D-Glucose (R13081, EC 3.2.1.21). Catalysed by beta-glucosidase: 127725478, 127725479.
N-Acetylneuraminate <=> N-Acetyl-D-mannosamine. N-Acetylneuraminate <=> N-Acetyl-D-mannosamine + Pyruvate (R01811, EC 4.1.3.3). Catalysed by N-acetylneuraminate lyase: 127729757.
Tyramine <=> 4-Hydroxyphenylacetaldehyde. Tyramine + H2O + Oxygen <=> 4-Hydroxyphenylacetaldehyde + Ammonia + Hydrogen peroxide (R02382, EC 1.4.3.4). Catalysed by monoamine oxidase: 127698272, 127709994, 127727857.
Very-long-chain acyl-CoA <=> Very-long-chain trans-2,3-dehydroacyl-CoA. Very-long-chain acyl-CoA + NADP+ <=> Very-long-chain trans-2,3-dehydroacyl-CoA + NADPH + H+ (R10828, EC 1.3.1.93). Catalysed by very-long-chain enoyl-CoA reductase: 127727104.
(S)-4-Hydroxymandelonitrile <=> Dhurrin. Dhurrin + H2O <=> (S)-4-Hydroxymandelonitrile + beta-D-Glucose (R10035, EC 3.2.1.21). Catalysed by beta-glucosidase: 127725478, 127725479.
Sphinganine 1-phosphate <=> Ethanolamine phosphate. Sphinganine 1-phosphate <=> Ethanolamine phosphate + Hexadecanal (R02464, EC 4.1.2.27). Catalysed by sphinganine-1-phosphate aldolase: 127707976, 127723178.
Ethanolamine phosphate <=> Acetaldehyde. Ethanolamine phosphate + H2O <=> Acetaldehyde + Ammonia + Orthophosphate (R00748, EC 4.2.3.2). Catalysed by ethanolamine-phosphate phospho-lyase: 127708683, 127708689.
Sphinganine <=> Dihydroceramide. Dihydroceramide + H2O <=> Fatty acid + Sphinganine (R06518, EC 3.5.1.23). Catalysed by dihydroceramidase: 127737598; acid ceramidase: 127714911; neutral ceramidase: 127709264.
Sphinganine <=> Sphinganine 1-phosphate. Sphinganine 1-phosphate + H2O <=> Sphinganine + Orthophosphate (R06520, EC 3.1.3.4). Catalysed by phospholipid phosphatase: 127701316, 127706063.
Phytosphingosine <=> Phytoceramide. Phytoceramide + H2O <=> Fatty acid + Phytosphingosine (R06528, EC 3.5.1.23). Catalysed by acid ceramidase: 127714911; neutral ceramidase: 127709264.
N-Acylsphingosine <=> Ceramide 1-phosphate. ATP + N-Acylsphingosine <=> ADP + Ceramide 1-phosphate (R01495, EC 2.7.1.138). Catalysed by ceramide kinase: 127730452.
N-Acylsphingosine <=> Sphingosine. Acyl-CoA + Sphingosine <=> CoA + N-Acylsphingosine (R01496, EC 2.3.1.291). Catalysed by sphingoid base N-palmitoyltransferase: 127730687.
Sphingosine <=> Sphingosine 1-phosphate. Sphingosine 1-phosphate + H2O <=> Sphingosine + Orthophosphate (R06521, EC 3.1.3.4). Catalysed by phospholipid phosphatase: 127701316, 127706063.
Sphingosine <=> Psychosine. Psychosine + H2O <=> D-Galactose + Sphingosine (R13179, EC 3.2.1.46). Catalysed by galactosylceramidase: 127709336, 127735822.
N-Acylsphingosine <=> Glucosylceramide. Glucosylceramide + H2O <=> D-Glucose + N-Acylsphingosine (R01498, EC 3.2.1.45). Catalysed by glucosylceramidase: 127734070, 127735954; non-lysosomal glucosylceramidase: 127733861.
N-Acylsphingosine <=> Sphingomyelin. Sphingomyelin + H2O <=> N-Acylsphingosine + Choline phosphate (R02541, EC 3.1.4.12). Catalysed by sphingomyelin phosphodiesterase: 127712104.
N-Acylsphingosine <=> Galactosylceramide. Galactosylceramide + H2O <=> D-Galactose + N-Acylsphingosine (R03617, EC 3.2.1.46). Catalysed by galactosylceramidase: 127709336, 127735822.
N-Acylsphingosine <=> Ceramide 1-phosphate. Ceramide 1-phosphate + H2O <=> N-Acylsphingosine + Orthophosphate (R06522, EC 3.1.3.4). Catalysed by phospholipid phosphatase: 127701316, 127706063.
S-(Hydroxymethyl)glutathione <=> S-Formylglutathione. S-(Hydroxymethyl)glutathione + NAD+ <=> S-Formylglutathione + NADH + H+ (R06983, EC 1.1.1.284). Catalysed by S-(hydroxymethyl)glutathione dehydrogenase / alcohol dehydrogenase: 127707438, 127715459, 127715573, 127715574, 127726216, 127736702.
S-Formylglutathione <=> Formate. S-Formylglutathione + H2O <=> Formate + Glutathione (R00527, EC 3.1.2.12). Catalysed by S-formylglutathione hydrolase: 127737395.
(GlcNAc)2 (Man)5 (Asn)1 <=> (GlcNAc)3 (Man)5 (Asn)1. UDP-N-acetyl-D-glucosamine + G00012 <=> UDP + G00013 (R05983, EC 2.4.1.101). Catalysed by alpha-1,3-mannosyl-glycoprotein beta-1,2-N-acetylglucosaminyltransferase: 127721415.
Molybdoenzyme molybdenum cofactor <=> Thio-molybdenum cofactor. Molybdoenzyme molybdenum cofactor + L-Cysteine + Reduced acceptor + H+ <=> Thio-molybdenum cofactor + L-Alanine + H2O + Acceptor (R11583, EC 2.8.1.9). Catalysed by molybdenum cofactor sulfurtransferase: 127727849.
Dopamine <=> 3,4-Dihydroxyphenylacetaldehyde. Dopamine + H2O + Oxygen <=> 3,4-Dihydroxyphenylacetaldehyde + Ammonia + Hydrogen peroxide (R04300, EC 1.4.3.4). Catalysed by monoamine oxidase: 127698272, 127709994, 127727857.
3-Methoxytyramine <=> 3-Methoxy-4-hydroxyphenylacetaldehyde. 3-Methoxytyramine + H2O + Oxygen <=> 3-Methoxy-4-hydroxyphenylacetaldehyde + Hydrogen peroxide + Ammonia (R04890, EC 1.4.3.4). Catalysed by monoamine oxidase: 127698272, 127709994, 127727857.
3-Methoxy-4-hydroxyphenylacetaldehyde <=> Homovanillate. 3-Methoxy-4-hydroxyphenylacetaldehyde + NAD+ + H2O <=> Homovanillate + NADH + H+ (R04888, EC 1.2.1.5). Catalysed by aldehyde dehydrogenase (NAD(P)+): 127704199, 127705412.
3-Methoxy-4-hydroxyphenylacetaldehyde <=> Homovanillate. 3-Methoxy-4-hydroxyphenylacetaldehyde + NADP+ + H2O <=> Homovanillate + NADPH + H+ (R04889, EC 1.2.1.5). Catalysed by aldehyde dehydrogenase (NAD(P)+): 127704199, 127705412.
gamma-L-Glutamyl-L-cysteine <=> 5-Oxoproline + L-Cysteine (R02743, EC 4.3.2.9). Catalysed by gamma-glutamylcyclotransferase: 127701431.
5-Oxoproline <=> L-Glutamate. ATP + 5-Oxoproline + 2 H2O <=> ADP + Orthophosphate + L-Glutamate (R00251, EC 3.5.2.9). Catalysed by 5-oxoprolinase (ATP-hydrolysing): 127701135.
Propanoate <=> Propanoyl-CoA. ATP + Propanoate + CoA <=> AMP + Diphosphate + Propanoyl-CoA (R00925, EC 6.2.1.1, 6.2.1.17). Catalysed by acetyl-CoA synthetase: 127698940, 127733950; propionyl-CoA synthetase: 127704143.
D-myo-Inositol 1,4,5-trisphosphate <=> 1D-myo-Inositol 1,4-bisphosphate. D-myo-Inositol 1,4,5-trisphosphate + H2O <=> 1D-myo-Inositol 1,4-bisphosphate + Orthophosphate (R03394, EC 3.1.3.56). Catalysed by inositol polyphosphate 5-phosphatase INPP5A: 127735350.
1D-myo-Inositol 1,4-bisphosphate <=> myo-Inositol 4-phosphate. 1D-myo-Inositol 1,4-bisphosphate + H2O <=> myo-Inositol 4-phosphate + Orthophosphate (R03393, EC 3.1.3.57). Catalysed by inositol polyphosphate 1-phosphatase: 127728468.
myo-Inositol 4-phosphate <=> myo-Inositol. myo-Inositol 4-phosphate + H2O <=> myo-Inositol + Orthophosphate (R01186, EC 3.1.3.25). Catalysed by myo-inositol-1(or 4)-monophosphatase: 127700581.
1D-myo-Inositol 1,3,4,5-tetrakisphosphate <=> 1D-myo-Inositol 1,3,4-trisphosphate. ATP + 1D-myo-Inositol 1,3,4-trisphosphate <=> ADP + 1D-myo-Inositol 1,3,4,5-tetrakisphosphate (R03428, EC 2.7.1.159). Catalysed by inositol-1,3,4-trisphosphate 5/6-kinase / inositol-tetrakisphosphate 1-kinase: 127732730.
D-myo-Inositol 1,4,5-trisphosphate <=> 1D-myo-Inositol 1,4,5,6-tetrakisphosphate. ATP + D-myo-Inositol 1,4,5-trisphosphate <=> ADP + 1D-myo-Inositol 1,4,5,6-tetrakisphosphate (R05800, EC 2.7.1.151). Catalysed by inositol-polyphosphate multikinase: 127708313, 127708314.
1D-myo-Inositol 1,4,5,6-tetrakisphosphate <=> 1D-myo-Inositol 1,3,4,5,6-pentakisphosphate. ATP + 1D-myo-Inositol 1,4,5,6-tetrakisphosphate <=> ADP + 1D-myo-Inositol 1,3,4,5,6-pentakisphosphate (R05801, EC 2.7.1.151). Catalysed by inositol-polyphosphate multikinase: 127708313, 127708314.
4-Aminobutyraldehyde <=> 4-Aminobutanoate. 4-Aminobutyraldehyde + NADP+ + H2O <=> 4-Aminobutanoate + NADPH + H+ (R01986, EC 1.2.1.3). Catalysed by aldehyde dehydrogenase (NAD+): 127698226, 127726572, 127735829; aldehyde dehydrogenase family 9 member A1: 127731074; aldehyde dehydrogenase family 7 member A1: 127735160.
4-Aminobutyraldehyde <=> 4-Aminobutanoate. 4-Aminobutyraldehyde + NAD+ + H2O <=> 4-Aminobutanoate + NADH + H+ (R02549, EC 1.2.1.3). Catalysed by aldehyde dehydrogenase (NAD+): 127698226, 127726572, 127735829; aldehyde dehydrogenase family 9 member A1: 127731074; aldehyde dehydrogenase family 7 member A1: 127735160.
Putrescine <=> N-Acetylputrescine. Acetyl-CoA + Putrescine <=> CoA + N-Acetylputrescine (R01154, EC 2.3.1.57). Catalysed by diamine N-acetyltransferase: 127699243, 127736918.
5-Hydroxy-L-tryptophan <=> 5-Hydroxy-N-formylkynurenine. 5-Hydroxy-L-tryptophan + Oxygen <=> 5-Hydroxy-N-formylkynurenine (R02702, EC 1.13.11.52). Catalysed by indoleamine 2,3-dioxygenase: 127707726.
5-Hydroxy-N-formylkynurenine <=> 5-Hydroxykynurenine. 5-Hydroxy-N-formylkynurenine + H2O <=> 5-Hydroxykynurenine + Formate (R04911, EC 3.5.1.9). Catalysed by arylformamidase: 127725797.
L-Noradrenaline <=> 3,4-Dihydroxymandelaldehyde. L-Noradrenaline + H2O + Oxygen <=> 3,4-Dihydroxymandelaldehyde + Ammonia + Hydrogen peroxide (R02532, EC 1.4.3.4). Catalysed by monoamine oxidase: 127698272, 127709994, 127727857.
3,4-Dihydroxymandelaldehyde <=> L-Adrenaline. L-Adrenaline + H2O + Oxygen <=> 3,4-Dihydroxymandelaldehyde + Methylamine + Hydrogen peroxide (R02919, EC 1.4.3.4). Catalysed by monoamine oxidase: 127698272, 127709994, 127727857.
L-Metanephrine <=> 3-Methoxy-4-hydroxyphenylglycolaldehyde. L-Metanephrine + H2O + Oxygen <=> 3-Methoxy-4-hydroxyphenylglycolaldehyde + Hydrogen peroxide + Methylamine (R04894, EC 1.4.3.4). Catalysed by monoamine oxidase: 127698272, 127709994, 127727857.
3-Methoxy-4-hydroxyphenylglycolaldehyde <=> 3-Methoxy-4-hydroxymandelate. 3-Methoxy-4-hydroxyphenylglycolaldehyde + NAD+ + H2O <=> 3-Methoxy-4-hydroxymandelate + NADH + H+ (R04891, EC 1.2.1.5). Catalysed by aldehyde dehydrogenase (NAD(P)+): 127704199, 127705412.
3-Methoxy-4-hydroxyphenylglycolaldehyde <=> 3-Methoxy-4-hydroxymandelate. 3-Methoxy-4-hydroxyphenylglycolaldehyde + NADP+ + H2O <=> 3-Methoxy-4-hydroxymandelate + NADPH + H+ (R04892, EC 1.2.1.5). Catalysed by aldehyde dehydrogenase (NAD(P)+): 127704199, 127705412.
3,4-Dihydroxymandelaldehyde <=> 3,4-Dihydroxyphenylethyleneglycol. 3,4-Dihydroxyphenylethyleneglycol + NAD+ <=> 3,4-Dihydroxymandelaldehyde + NADH + H+ (R04880, EC 1.1.1.1). Catalysed by S-(hydroxymethyl)glutathione dehydrogenase / alcohol dehydrogenase: 127707438, 127715459, 127715573, 127715574, 127726216, 127736702.
3,4-Dihydroxymandelaldehyde <=> 3,4-Dihydroxymandelate. 3,4-Dihydroxymandelaldehyde + NAD+ + H2O <=> 3,4-Dihydroxymandelate + NADH + H+ (R04882, EC 1.2.1.5). Catalysed by aldehyde dehydrogenase (NAD(P)+): 127704199, 127705412.
3,4-Dihydroxymandelaldehyde <=> 3,4-Dihydroxymandelate. 3,4-Dihydroxymandelaldehyde + NADP+ + H2O <=> 3,4-Dihydroxymandelate + NADPH + H+ (R04883, EC 1.2.1.5). Catalysed by aldehyde dehydrogenase (NAD(P)+): 127704199, 127705412.
L-Normetanephrine <=> 3-Methoxy-4-hydroxyphenylglycolaldehyde. L-Normetanephrine + H2O + Oxygen <=> 3-Methoxy-4-hydroxyphenylglycolaldehyde + Ammonia + Hydrogen peroxide (R04893, EC 1.4.3.4). Catalysed by monoamine oxidase: 127698272, 127709994, 127727857.
L-Glutamate 5-semialdehyde <=> L-Glutamate. L-Glutamate 5-semialdehyde + NAD+ + H2O <=> L-Glutamate + NADH + H+ (R00245, EC 1.2.1.88). Catalysed by 1-pyrroline-5-carboxylate dehydrogenase: 127720337.
3'-Phosphoadenylyl sulfate <=> Adenylyl sulfate. 3'-Phosphoadenylyl sulfate + H2O <=> Adenylyl sulfate + Orthophosphate (R00508, EC 3.1.3.7). Catalysed by 3'(2'), 5'-bisphosphate nucleotidase: 127698351; Golgi-resident PAP phosphatase: 127712565.
D-Galactose <=> Galactitol. D-Galactose + NADH + H+ <=> Galactitol + NAD+ (R01093, EC 1.1.1.21). Catalysed by aldehyde reductase: 127699062, 127705877, 127705879, 127726816.
D-Galactose <=> Galactitol. D-Galactose + NADPH + H+ <=> Galactitol + NADP+ (R01095, EC 1.1.1.21). Catalysed by aldehyde reductase: 127699062, 127705877, 127705879, 127726816.
UDP-alpha-D-galactose <=> Lactose. UDP-alpha-D-galactose + D-Glucose <=> UDP + Lactose (R00503, EC 2.4.1.22). Catalysed by beta-1,4-galactosyltransferase 1: 127702162.
Lactose <=> alpha-D-Glucose + D-Galactose. Lactose + H2O <=> alpha-D-Glucose + D-Galactose (R01678, EC 3.2.1.108, 3.2.1.23). Catalysed by lactase-phlorizin hydrolase: 127712470, 127712489; beta-galactosidase: 127728455.
Raffinose <=> Sucrose. Raffinose + H2O <=> D-Galactose + Sucrose (R01103, EC 3.2.1.22). Catalysed by alpha-galactosidase: 127719467.
Melibiose <=> D-Glucose. Melibiose + H2O <=> D-Galactose + D-Glucose (R01101, EC 3.2.1.22). Catalysed by alpha-galactosidase: 127719467.
D-Gal alpha 1->6D-Gal alpha 1->6D-Glucose <=> D-Galactose. D-Gal alpha 1->6D-Gal alpha 1->6D-Glucose + H2O <=> D-Galactose + Melibiose (R05549, EC 3.2.1.22). Catalysed by alpha-galactosidase: 127719467.
Raffinose <=> Stachyose. Stachyose + H2O <=> Raffinose + D-Galactose (R03634, EC 3.2.1.22). Catalysed by alpha-galactosidase: 127719467.
1-Alkyl-2-acylglycerol <=> 1-Alkyl-2-acylglycerophosphoethanolamine. CDP-ethanolamine + 1-Alkyl-2-acylglycerol <=> CMP + 1-Alkyl-2-acylglycerophosphoethanolamine (R06364, EC 2.7.8.1). Catalysed by ethanolaminephosphotransferase: 127711349; choline/ethanolamine phosphotransferase: 127705696.
